UDP-N-acetyl-alpha-D-mannosaminouronate biosynthesis in Acutalibacter muris
Subsystem of KB18 (AGStecher/OMM12-Resource), a genome-scale metabolic model of Acutalibacter muris. It holds 3 reactions and 1 gene.

- H2O + UDP-N-acetylglucosamine → UDP + N-Acetyl-D-mannosamine in the cytosol. UDP-N-acetyl-D-glucosamine 2-epimerase (EC 5.1.3.14), encoded by QQR28869_1.
- UDP-N-acetylglucosamine ⇌ UDP-N-acetyl-D-mannosamine in the cytosol. UDP-N-acetyl-D-glucosamine 2-epimerase (EC 5.1.3.14), encoded by QQR28869_1.
- H2O + UDP-N-acetyl-D-mannosamine → UDP + N-Acetyl-D-mannosamine in the cytosol. N-acetyl-D-mannosamine N-acetylmannosaminohydrolase (EC 5.1.3.14), encoded by QQR28869_1.